AGORA 1.03 Prevotella melaninogenica ATCC 25845, a genome-scale metabolic model of Prevotella melaninogenica ATCC 25845: subsystems with one or two reactions

Ascorbate and aldarate metabolism
1. 2-Dehydro-3-deoxy-L-arabinonate hydro-lyase
   2-Dehydro-3-deoxy-L-pentonate -> 2,5-Dioxopentanoate + Water  (cytosol)
   Genes: g.2241.peg.784
2. galactarate dehydratase, EC 4.2.1.42
   D-Galactarate -> 5-Dehydro-4-deoxy-D-glucarate + Water  (cytosol)
   Genes: g.2241.peg.46 or g.2241.peg.1986

Aminobenzoate degradation
1. 4 hydroxybenzoate carboxy lyase phenol forming
   4-hydroxybenzoate + proton <-> carbon dioxide + Phenol  (cytosol)
   Genes: g.2241.peg.1580
2. 4-Nitrophenyl phosphate phosphohydrolase
   4-nitrophenyl phosphate(2-) + Water -> proton + hydrogenphosphate + 4-Hydroxynitrobenzene, p-Nitrophenol  (cytosol)
   Genes: g.2241.peg.21

beta-Alanine metabolism
1. Aminobutyraldehyde Dehydrogenase, EC 1.2.1.-, 1.2.1.19, 1.2.1.3
   4-Aminobutanal + Water + Nicotinamide adenine dinucleotide -> 4-Aminobutanoate + 2 proton + Nicotinamide adenine dinucleotide - reduced  (cytosol)
   Genes: g.2241.peg.521
2. Aspartate 1-Decarboxylase, EC 4.1.1.11, 4.1.1.15
   L-aspartate(1-) + proton -> beta-alanine + carbon dioxide  (cytosol)
   Genes: 553174.3.peg.476

Biotin metabolism
1. 8-amino-7-oxononanoate synthase, EC 2.3.1.47
   L-alanine + proton + Pimeloyl-CoA <-> 8-Amino-7-oxononanoate + carbon dioxide + Coenzyme A  (cytosol)
   Genes: g.2241.peg.1400

Butanoate metabolism
1. Butyrate kinase, reversible, EC 2.7.2.7
   ATP + butyrate <-> ADP + Butanoyl phosphate  (cytosol)
   Genes: g.2241.peg.2189
2. Phosphate butyryltransferase (EC 2.3.1.19)
   Butanoyl-CoA + hydrogenphosphate <-> Butanoyl phosphate + Coenzyme A  (cytosol)
   Genes: g.2241.peg.2243

Benzoate degradation
1. 4-carboxymuconolactone decarboxylase, EC 4.1.1.44
   2-Carboxy-2,5-dihydro-5-oxofuran-2-acetate + proton -> 5-Oxo-4,5-dihydrofuran-2-acetate + carbon dioxide  (cytosol)
   Genes: g.2241.peg.26

Heme synthesis
1. Coproporphyrinogen Oxidase (O2 Required), EC 1.3.3.3
   Coproporphyrinogen III + 2 proton + O2 -> 2 carbon dioxide + 2 Water + Protoporphyrinogen IX  (cytosol)
   Genes: g.2241.peg.508

Nucleotide sugar metabolism
1. Glucose-1-Phosphate Thymidylyltransferase, EC 2.7.7.24
   dTTP + D-Glucose 1-phosphate + proton -> dTDP-glucose(2-) + Diphosphate  (cytosol)
   Genes: g.2241.peg.1544
2. DTDPglucose 4, 6-Dehydratase, EC 4.2.1.46
   dTDP-glucose(2-) -> dTDP-4-dehydro-6-deoxy-alpha-D-glucose(2-) + Water  (cytosol)
   Genes: g.2241.peg.1986 or g.2241.peg.46

tRNA Charging
1. Glutamyl-tRNA synthetase, EC 6.1.1, 6.1.1.17, 6.1.1.24
   ATP + L-glutamate(1-) + tRNA (Glu) -> AMP + L-Glutamyl-tRNA(Glu) + Diphosphate  (cytosol)
   Genes: g.2241.peg.1598

Tetrahydrobiopterin metabolism
1. GTP Cyclohydrolase I, EC 3.5.4.16
   GTP + Water -> 7,8-dihydroneopterin 3-triphosphate(4-) + Formate + proton  (cytosol)
   Genes: 553174.3.peg.271

Miscellaneous
1. Carboxylic Acid Dissociation
   carbon dioxide + Water <-> proton + Bicarbonate  (cytosol)
   Genes: g.2241.peg.226
2. Inorganic Triphosphatase, EC 3.6.1.25
   Water + triphosphate(5-) -> proton + hydrogenphosphate + Diphosphate  (cytosol)

Squalene and cholesterol synthesis
1. Mevalonate Kinase (ATP) Cytosol
   ATP + (R)-mevalonate -> (R)-5-phosphonatomevalonate(3-) + ADP + proton  (cytosol)
   Genes: g.2241.peg.85 or g.2241.peg.598

Inositol phosphate metabolism
1. Myo-inositol-1-phosphate isomerase
   1D-myo-inositol 1-phosphate(2-) <-> D-Glucose 6-phosphate  (cytosol)
   Genes: g.2241.peg.572

Nitrogen metabolism
1. Ammonia-forming cytochrome c nitrite reductase, periplasmic (Menaquinol)
   2 proton [extracellular space] + 3 Menaquinol 8 [cytosol] + Nitrite [extracellular space] -> 2 Water [extracellular space] + 3 Menaquinone 8 [cytosol] + Ammonium [extracellular space]
   Genes: 553174.3.peg.431 and 553174.3.peg.432
2. Ammonia-forming cytochrome c nitrite reductase, periplasmic (Ubiquinol)
   2 proton [extracellular space] + Nitrite [extracellular space] + 3 Ubiquinol-8 [cytosol] -> 2 Water [extracellular space] + Ammonium [extracellular space] + 3 Ubiquinone-8 [cytosol]
   Genes: 553174.3.peg.431 and 553174.3.peg.432

Oxidative phosphorylation
1. Inorganic Diphosphatase, EC 3.6.1.1
   Water + Diphosphate -> proton + 2 hydrogenphosphate  (cytosol)

Others
1. NADPH protein-disulfide oxidoreductase
   Nicotinamide adenine dinucleotide phosphate + Protein dithiol <-> proton + Nicotinamide adenine dinucleotide phosphate - reduced + Protein disulfide  (cytosol)
   Genes: g.2241.peg.1252
2. Peptide-methionine thioredoxin-disulfide S-oxidoreductase
   Water + Peptide-L-methionine + Oxidized thioredoxin <-> Peptide-L-methionine (R)-S-oxide + Reduced thioredoxin  (cytosol)
   Genes: g.2241.peg.523

ROS detoxification
1. hydrogen peroxide reductase (thioredoxin), EC 1.11.1.15, 1.11.1.16
   Hydrogen peroxide + Reduced thioredoxin -> 2 Water + Oxidized thioredoxin  (cytosol)
   Genes: g.2241.peg.1899 or g.2241.peg.2328

Sulfur metabolism
1. Thioredoxin reductase (EC 1.8.1.9)
   proton + Nicotinamide adenine dinucleotide phosphate - reduced + Oxidized thioredoxin <-> Nicotinamide adenine dinucleotide phosphate + Reduced thioredoxin  (cytosol)
   Genes: g.2241.peg.422

Tyrosine metabolism
1. Tyrosine Transaminase, EC 2.6.1.1, 2.6.1.5, 2.6.1.57
   2-Oxoglutarate + L-tyrosine <-> 3-(4-hydroxyphenyl)pyruvate + L-glutamate(1-)  (cytosol)
   Genes: 553174.6.peg.1772

Unassigned
1. ATP:(R)-Glycerate 3-Phosphotransferase Ec:2.7.1.31
   ATP + D-glycerate -> 3-Phospho-D-glycerate + ADP + proton  (cytosol)
   Genes: g.2241.peg.2274 or g.2241.peg.563